guanine and guanosine salvage in an organism or community that the file does not name
Subsystem of GCA_001314995.1 (dienerlab/2026_strain_course), a genome-scale metabolic model of an organism or community that the file does not name. It holds 18 reactions and 4 genes.

1. Adenosine:phosphate alpha-D-ribosyltransferase (rxn01138_c0), EC 2.4.2.1
   Phosphate + Adenosine <-> Adenine + Ribose 1-phosphate  (cytosol)
   Genes: CP012938_1_2407 or CP012938_1_4565
   KEGG R01561; MetaNetX MNXR103343

2. AMP:diphosphate phospho-D-ribosyltransferase (rxn00139_c0), EC 2.4.2.7
   PRPP + Adenine -> H+ + AMP + PPi  (cytosol)
   Genes: CP012938_1_3297
   KEGG R00190; MetaNetX MNXR95482

3. Deoxyadenosine:orthophosphate ribosyltransferase (rxn01859_c0), EC 2.4.2.1
   Phosphate + Deoxyadenosine <-> Adenine + deoxyribose-1-phosphate  (cytosol)
   Genes: CP012938_1_2407 or CP012938_1_4565
   KEGG R02557; MetaNetX MNXR103344

4. Deoxyguanosine:orthophosphate ribosyltransferase (rxn01446_c0), EC 2.4.2.1
   Phosphate + Deoxyguanosine <-> Guanine + deoxyribose-1-phosphate  (cytosol)
   Genes: CP012938_1_2407 or CP012938_1_4565
   KEGG R01969; MetaNetX MNXR103346

5. GMP:diphosphate 5-phospho-alpha-D-ribosyltransferase (rxn00915_c0), EC 2.4.2.22
   PRPP + Guanine -> H+ + PPi + GMP  (cytosol)
   Genes: CP012938_1_3297
   KEGG R01229; MetaNetX MNXR100409

6. guanosine:phosphate alpha-D-ribosyltransferase (rxn01548_c0), EC 2.4.2.1
   Phosphate + Guanosine <-> Ribose 1-phosphate + Guanine  (cytosol)
   Genes: CP012938_1_2407 or CP012938_1_4565
   KEGG R02147; MetaNetX MNXR103345

7. inosine:phosphate alpha-D-ribosyltransferase (rxn01358_c0), EC 2.4.2.1
   Phosphate + Inosine <-> Ribose 1-phosphate + HYXN  (cytosol)
   Genes: CP012938_1_2407 or CP012938_1_4565
   KEGG R01863; MetaNetX MNXR103347

8. IMP:diphosphate phospho-D-ribosyltransferase (rxn00836_c0), EC 2.4.2.8
   PRPP + HYXN -> H+ + PPi + IMP  (cytosol)
   KEGG R01132; MetaNetX MNXR100752

9. Deoxyinosine:orthophosphate ribosyltransferase (rxn01985_c0), EC 2.4.2.1
   Phosphate + Deoxyinosine <-> HYXN + deoxyribose-1-phosphate  (cytosol)
   Genes: CP012938_1_2407 or CP012938_1_4565
   KEGG R02748; MetaNetX MNXR103348

10. deoxyuridine:orthophosphate 2-deoxy-D-ribosyltransferase (rxn01799_c0), EC 2.4.2.1
   Phosphate + Deoxyuridine <-> Uracil + deoxyribose-1-phosphate  (cytosol)
   Genes: CP012938_1_2407 or CP012938_1_4565
   KEGG R02484; MetaNetX MNXR97818

11. purine-nucleoside:phosphate ribosyltransferase (rxn01684_c0), EC 2.4.2.1
   Phosphate + Nebularine <-> Ribose 1-phosphate + Purine  (cytosol)
   Genes: CP012938_1_2407 or CP012938_1_4565
   KEGG R08368; MetaNetX MNXR103350

12. N-Ribosylnicotinamide:orthophosphate ribosyltransferase (rxn01646_c0), EC 2.4.2.1
   Phosphate + N-Ribosylnicotinamide -> H+ + Ribose 1-phosphate + Nicotinamide  (cytosol)
   Genes: CP012938_1_2407 or CP012938_1_4565
   KEGG R02294; MetaNetX MNXR103048

13. Nicotinate D-ribonucleoside:orthophosphate ribosyltransferase (rxn01647_c0), EC 2.4.2.1
   Phosphate + Nicotinate D-ribonucleoside -> H+ + Ribose 1-phosphate + Niacin  (cytosol)
   Genes: CP012938_1_2407 or CP012938_1_4565
   KEGG R02295; MetaNetX MNXR102011

14. Xanthosine:orthophosphate ribosyltransferase (rxn01649_c0), EC 2.4.2.1
   Phosphate + Xanthosine -> Ribose 1-phosphate + XAN  (cytosol)
   Genes: CP012938_1_2407 or CP012938_1_4565
   KEGG R02297; MetaNetX MNXR103349

15. XMP:pyrophosphate phosphoribosyltransferase (rxn01544_c0), EC 2.4.2.22
   PRPP + XAN -> H+ + PPi + XMP  (cytosol)
   Genes: CP012938_1_275
   KEGG R02142; MetaNetX MNXR105243

16. 6-thioinosine 5'-monophosphate:diphosphate phospho-D-ribosyltransferase (rxn11765_c0), EC 2.4.2.8
   PRPP + Mercaptopurine <-> PPi + 6-Thioinosine 5'-monophosphate  (cytosol)
   KEGG R08237; MetaNetX MNXR95099

17. 6-methylthiopurine 5'-monophosphate ribonucleotide:diphosphate phospho-D-ribosyltransferase (rxn11766_c0), EC 2.4.2.8
   PRPP + 6-Methylmercaptopurine -> PPi + 6-Methylthioinosine-5'-monophosphate  (cytosol)
   KEGG R08238; MetaNetX MNXR111796

18. 6-thioguanosine monophosphate:diphosphate phospho-D-ribosyltransferase (rxn11773_c0), EC 2.4.2.8
   PRPP + Thioguanine <-> PPi + 6-Thioguanosine monophosphate  (cytosol)
   KEGG R08245; MetaNetX MNXR104799